One subsystem of 1319.3 (emmamglass/PATHGENN), a genome-scale metabolic model of Streptococcus sp. 'group B': 14 reactions and 16 genes.
The model file names no subsystems; reactions are grouped by the subsystem or pathway that their identifiers have in BiGG, VMH, KEGG or MetaCyc, so a group may be only a fragment of its pathway.
The model names genes by KEGG entries, such as sagt:GBSCOH1_1524. These are probably homologs, not this organism's own genes.

1. 3-Hydroxyadipyl-Coa Dehydrogenase, EC 1.1.1.157, 1.1.1.35
   (3S)-3-Hydroxyadipyl-CoA + NAD ⇌ 3-Oxoadipyl-CoA + NADH + H+  (cytosol)
   Genes: sagt:GBSCOH1_1524

2. trans-Cinnamate,NADH:oxygen oxidoreductase (2,3-hydroxylating), EC 1.14.12.19
   (E)-Cinnamate + NADH + O2 + H+ → cis-3-(3-Carboxyethenyl)-3,5-cyclohexadiene-1,2-diol + NAD  (cytosol)
   Genes: labt:FIU93_08995

3. 3-phenylpropanoate,NADH:oxygen oxidoreductase (2,3-hydroxylating), EC 1.14.12.19
   Phenylpropanoate + NADH + O2 + H+ → cis-3-(3-carboxyethyl)-3,5-cyclohexadiene-1,2-diol + NAD  (cytosol)
   Genes: labt:FIU93_08995

4. 2-phenylacetamide amidohydrolase, EC 3.5.1.4
   2-Phenylacetamide + H2O + H+ ⇌ NH3 + PACT  (cytosol)
   Genes: sagt:GBSCOH1_1335 or lagg:B0E33_10030 or sag:SAG1611 or vei:Veis_0353

5. Phenylacetate-Coa Ligase, EC 6.2.1.30
   PACT + ATP + CoA → Phenylacetyl-CoA + PPi + AMP + 2 H+  (cytosol)
   Genes: dwd:DSCW_47150 or dba:Dbac_1405

6. R09840, EC 3.1.2.-
   H2O + Phenylacetyl-CoA → 2-phenylacetate + CoA + H+  (cytosol)
   Genes: erh:ERH_0869

7. Phenylalanine Transaminase, EC 2.6.1.1, 2.6.1.5, 2.6.1.57
   L-Glutamate + Phenylpyruvate ⇌ 2-Oxoglutarate + L-Phenylalanine  (cytosol)
   Genes: mdv:C5Q96_00430

8. Caffeoyl-CoA O-methyltransferase, EC 2.1.1.104
   Caffeoyl-CoA + S-Adenosyl-L-methionine ⇌ Feruloyl-CoA + S-Adenosyl-homocysteine + H+  (cytosol)
   Genes: bsto:C0V70_03435

9. 2-hydroxy-6-ketononotrienedioate hydrolase, EC 3.7.1.-, 3.7.1.14
   2-Hydroxy-6-ketononatrienedioate + H2O → Oxopent-4-enoate + H+ + Fumarate  (cytosol)
   Genes: bww:bwei_1512

10. 2-oxopent-4-enoate hydratase, EC 4.2.1.80
   Oxopent-4-enoate + H2O ⇌ 4-Hydroxy-2-oxovalerate  (cytosol)
   Genes: ebw:BWG_0239

11. 2-Hydroxy-6-Oxonona-2,4-Diene-1,9-Dioate Succinylhydrolase, EC 3.7.1.-, 3.7.1.14
   2-Hydroxy-6-oxonona-2,4-diene-1,9-dioate + H2O → Succinate + H+ + Oxopent-4-enoate  (cytosol)
   Genes: bww:bwei_1512

12. N-Benzoylglycine amidohydrolase, EC 3.5.1.32
   Hippurate + H2O ⇌ Glycine + Benzoate  (cytosol)
   Genes: hrb:Hrubri_3191

13. 2,3-Dehydroadipyl-Coa Hydratase, EC 4.2.1.17
   (3S)-3-Hydroxyadipyl-CoA ⇌ 5-Carboxy-2-pentenoyl-CoA + H2O  (cytosol)
   Genes: dex:HWD60_13890

14. Acetaldehyde Dehydrogenase (Acetylating), EC 1.2.1.10
   NAD + CoA + Acetaldehyde ⇌ NADH + Acetyl-CoA + H+  (cytosol)
   Genes: sagt:GBSCOH1_0053

Subsystem: Phenylalanine metabolism